Valine, leucine and isoleucine degradation in Companilactobacillus paralimentarius
Subsystem of Lactobacillus paralimentarius strain KACC 16343 (Tjmoutinho/Lactobacillus), a genome-scale metabolic model of Companilactobacillus paralimentarius. It holds 4 reactions and 2 genes.
The model file names no subsystems; reactions are grouped by the subsystem or pathway that their identifiers have in BiGG, VMH, KEGG or MetaCyc, so a group may be only a fragment of its pathway.

1. L-Isoleucine:2-oxoglutarate aminotransferase (rxn01575_c), EC 2.6.1.42
   2-Oxoglutarate + L-Isoleucine <=> L-Glutamate + 3MOP  (cytosol)
   Genes: 83526_._4_._peg_._1188

2. L-Valine:2-oxoglutarate aminotransferase (rxn00903_c), EC 2.6.1.42, 2.6.1.6
   2-Oxoglutarate + L-Valine <=> L-Glutamate + 3-Methyl-2-oxobutanoate  (cytosol)
   Genes: 83526_._4_._peg_._1188

3. L-Leucine:2-oxoglutarate aminotransferase (rxn00806_c), EC 2.6.1.42, 2.6.1.6, 2.6.1.67
   2-Oxoglutarate + L-Leucine <=> L-Glutamate + 4MOP  (cytosol)
   Genes: 83526_._4_._peg_._1188

4. acetyl-CoA:propanoyl-CoA 2-C-acetyltransferase (rxn00676_c), EC 2.3.1.16, 2.3.1.9
   Acetyl-CoA + Propionyl-CoA <=> CoA + 2-Methylacetoacetyl-CoA  (cytosol)
   Genes: 83526_._4_._peg_._1181